One subsystem of AGORA2 Streptococcus agalactiae BSU92, a genome-scale metabolic model of Streptococcus agalactiae BSU92, version 2.01: 14 reactions and 17 genes.

1. 5aizc decarboxylase, EC 4.1.1.21
   5-amino-1-(5-phospho-D-ribosyl)imidazole-4-carboxylate + H+ → 5-amino-1-(5-phospho-D-ribosyl)imidazole + CO2  (cytosol)
   Genes: (SAG0108_RS118545 and SAG0108_RS118550) or SAG0108_RS118545 or SAG0108_RS118550

2. 5-Hydroxyisourate amidohydrolase
   5-Hydroxyisourate + H2O ⇌ 5-Hydroxy-2-oxo-4-ureido-2,5-dihydro-1H-imidazole-5-carboxylate + H+  (cytosol)
   Genes: SAG0108_RS111660 or QOR44_RS05240

3. Adenosine Deaminase, EC 3.5.4.4
   Adenosine + H2O + H+ → Inosine + Ammonium  (cytosol)
   Genes: SAG0108_RS120515 or WP_000189639.1

4. Purine-Nucleoside Phosphorylase (Inosine), EC 2.4.2.1, 2.4.2.15
   Inosine + phosphate ⇌ Hypoxanthine + alpha-D-Ribose 1-phosphate  (cytosol)
   Genes: (SAG0108_RS112320 or SAG0108_RS112310) or (WP_000173380.1 or deoD or WP_001866071.1)

5. Purine-Nucleoside Phosphorylase (Deoxyinosine), EC 2.4.2.1, 2.4.2.4
   Deoxyinosine + phosphate ⇌ 2-Deoxy-D-ribose 1-phosphate + Hypoxanthine  (cytosol)
   Genes: (SAG0108_RS112310 or SAG0108_RS112320) or (WP_001866071.1 or WP_000173380.1 or deoD)

6. Purine-Nucleoside Phosphorylase (Deoxyadenosine), EC 2.4.2.1
   2-deoxyadenosine + phosphate ⇌ 2-Deoxy-D-ribose 1-phosphate + Adenine  (cytosol)
   Genes: (SAG0108_RS112310 or SAG0108_RS112320) or (deoD or WP_000173380.1 or WP_001866071.1)

7. Purine-Nucleoside Phosphorylase (Deoxyguanosine), EC 2.4.2.1, 2.4.2.4
   Deoxyguanosine + phosphate ⇌ 2-Deoxy-D-ribose 1-phosphate + Guanine  (cytosol)
   Genes: (SAG0108_RS112310 or SAG0108_RS112320) or (WP_001866071.1 or deoD or WP_000173380.1)

8. Guanine Deaminase, EC 3.5.4.3
   Guanine + H2O + H+ → Ammonium + Xanthine  (cytosol)
   Genes: WP_000189639.1 or SAG0108_RS120515

9. Xanthine hydrolysis
   H2O + Xanthine ⇌ 5-Ureido-4-imidazole carboxylate + H+  (cytosol)
   Genes: SAG0108_RS113105

10. xanthine phosphoribosyltransferase, EC 2.4.2.22, 2.4.2.8
   5-Phospho-alpha-D-ribose 1-diphosphate + Xanthine → Diphosphate + Xanthosine 5-phosphate  (cytosol)
   Genes: (SAG0108_RS117455 or hpt) or (QOR44_RS05425 or SAG0108_RS111845)

11. Purine-Nucleoside Phosphorylase (Guanosine), EC 2.4.2.1, 2.4.2.15
   Guanosine + phosphate ⇌ Guanine + alpha-D-Ribose 1-phosphate  (cytosol)
   Genes: (SAG0108_RS112310 or SAG0108_RS112320) or (deoD or WP_000173380.1 or WP_001866071.1)

12. Purine nucleoside:orthophosphate ribosyltransferase
   Nebularine + phosphate ⇌ Purine + alpha-D-Ribose 1-phosphate  (cytosol)
   Genes: WP_001866071.1 or WP_000173380.1 or deoD

13. N-Formiminoglycine hydroxylase
   N-Formimidoylglycine ⇌ 4-Imidazolone + H2O + H+  (cytosol)
   Genes: SAG0108_RS113105

14. 5-Nucleotidase (IMP), EC 3.1.3.5, 3.1.3.99
   H2O + IMP → Inosine + phosphate  (cytosol)
   Genes: SAG0108_RS119360

Genes: SAG0108_RS118545, SAG0108_RS118550, SAG0108_RS111660, QOR44_RS05240, SAG0108_RS120515, WP_000189639.1, SAG0108_RS113105, SAG0108_RS119360, WP_001866071.1, WP_000173380.1, deoD, SAG0108_RS112310, SAG0108_RS112320, SAG0108_RS117455, hpt, QOR44_RS05425, SAG0108_RS111845

Subsystem: Purine catabolism